Leukotriene metabolism in an organism or community that the file does not name
Subsystem of HMR_ecModel (SysBioChalmers/EnzymeConstrained_humanModels), a genome-scale metabolic model of an organism or community that the file does not name. It holds 26 reactions.
The model file names no subsystems; reactions are grouped by the subsystem or pathway that their identifiers have in BiGG, VMH, KEGG or MetaCyc, so a group may be only a fragment of its pathway.

- leukotriene E4 → 11-trans-LTE4 in the cytosol. HMR_1087, no gene assigned.
- 2 H+ + leukotriene A4 → 12-epi-LTB4 in the cytosol. HMR_1092, no gene assigned.
- 20-COOH-LTB4 + CoA + FAD + H2O + NAD+ → 18-COOH-LTB4 + acetyl-CoA + FADH2 + H+ + NADH in the mitochondria. HMR_1247, no gene assigned.
- H+ + leukotriene E4 + NADPH + O2 → 20-hydroxy-LTE4 + H2O + NADP+ in the peroxisome. HMR_1287 (EC 1.14.13.34), no gene assigned.
- 12,20-dioxo-LTB4 + H2O → 12-oxo-20-dihydroxy-LTB4 in the cytosol. HMR_1113, no gene assigned.
- 12-oxo-20-dihydroxy-LTB4 → 12,20-dioxo-LTB4 + H2O in the cytosol. (reversible), no gene assigned.
- 12-oxo-20-carboxy-LTB4 + H2O → 12-oxo-20-trihydroxy-LTB4 in the cytosol. HMR_1114, no gene assigned.
- 12-oxo-20-trihydroxy-LTB4 → 12-oxo-20-carboxy-LTB4 + H2O in the cytosol. (reversible), no gene assigned.
- 12-oxo-20-carboxy-LTB4 + H2O → 12-oxo-20-trihydroxy-LTB4 in the endoplasmic reticulum. HMR_1115, no gene assigned.
- 12-oxo-20-trihydroxy-LTB4 → 12-oxo-20-carboxy-LTB4 + H2O in the endoplasmic reticulum. (reversible), no gene assigned.
- 20-dihydroxy-LTB4 → 20-oxo-LTB4 + H2O in the endoplasmic reticulum. HMR_1136, no gene assigned.
- 20-oxo-LTB4 + H2O → 20-dihydroxy-LTB4 in the endoplasmic reticulum. (reversible), no gene assigned.
- 20-COOH-LTB4 + H2O → 20-trihydroxy-LTB4 in the endoplasmic reticulum. HMR_1142, no gene assigned.
- 20-trihydroxy-LTB4 → 20-COOH-LTB4 + H2O in the endoplasmic reticulum. (reversible), no gene assigned.
- 5-oxo-(6E)-12-epi-LTB4 → 5-oxo-12-HETE in the cytosol. HMR_1186, no gene assigned.
- 5-oxo-12-HETE → 5-oxo-(6E)-12-epi-LTB4 in the cytosol. (reversible), no gene assigned.
- 6,7-dihydro-12-epi-LTB4 + NADP+ → 6,7-dihydro-5-oxo-12-epi-LTB4 + H+ + NADPH in the cytosol. HMR_1197, no gene assigned.
- 6,7-dihydro-5-oxo-12-epi-LTB4 + H+ + NADPH → 6,7-dihydro-12-epi-LTB4 + NADP+ in the cytosol. (reversible), no gene assigned.
- 6,7-dihydro-12-epi-LTB4 + NADP+ → 6,7-dihydro-5-oxo-12-epi-LTB4 + H+ + NADPH in the mitochondria. HMR_1198, no gene assigned.
- 6,7-dihydro-5-oxo-12-epi-LTB4 + H+ + NADPH → 6,7-dihydro-12-epi-LTB4 + NADP+ in the mitochondria. (reversible), no gene assigned.
- 6,7-dihydro-12-epi-LTB4 + NADP+ → 6,7-dihydro-5-oxo-12-epi-LTB4 + H+ + NADPH in the peroxisome. HMR_1199, no gene assigned.
- 6,7-dihydro-5-oxo-12-epi-LTB4 + H+ + NADPH → 6,7-dihydro-12-epi-LTB4 + NADP+ in the peroxisome. (reversible), no gene assigned.
- 10,11-dihydro-20-trihydroxy-LTB4 → 20-COOH-10,11-dihydro-LTB4 + H2O in the cytosol. HMR_1241, no gene assigned.
- 20-COOH-10,11-dihydro-LTB4 + H2O → 10,11-dihydro-20-trihydroxy-LTB4 in the cytosol. (reversible), no gene assigned.
- 10,11-dihydro-12-epi-LTB4 → 10,11-dihydro-LTB4 in the cytosol. HMR_1285, no gene assigned.
- 10,11-dihydro-LTB4 → 10,11-dihydro-12-epi-LTB4 in the cytosol. (reversible), no gene assigned.